Lysine metabolism in Enterococcus faecalis T10
Subsystem of AGORA2 Enterococcus faecalis T10, a genome-scale metabolic model of Enterococcus faecalis T10, version 2.01. It holds 7 reactions and 6 genes.

1. 4-hydroxy-tetrahydrodipicolinate synthase
   L-Aspartate 4-semialdehyde + Pyruvate <-> 4-hydroxy-tetrahydrodipicolinate + H2O + H+  (cytosol)
   Genes: 1169295.3.979.peg

2. 4-hydroxy-tetrahydrodipicolinate reductase
   4-hydroxy-tetrahydrodipicolinate + H+ + NADH <-> H2O + NAD+ + 2,3,4,5-Tetrahydrodipicolinate  (cytosol)
   Genes: 1169295.3.1291.peg

3. L,L-diaminopimelate aminotransferase (irreversible)
   L-glutamate + H2O + H+ + 2,3,4,5-Tetrahydrodipicolinate -> LL-2,6-Diaminoheptanedioate + 2-Oxoglutarate  (cytosol)
   Genes: 1169295.3.933.peg

4. diaminopimelate epimerase, EC 5.1.1.7
   LL-2,6-Diaminoheptanedioate <-> meso-2,6-Diaminoheptanedioate  (cytosol)
   Genes: WMW_RS05405

5. Acetyl-L,L-diaminopimelate aminotransferase, EC 2.6.1.-
   2-Oxoglutarate + N6-Acetyl-LL-2,6-diaminoheptanedioate <-> N Acetyl L 2 amino 6 oxopimelate + L-glutamate  (cytosol)
   Genes: 1169295.3.934.peg

6. N-acetyl-L,L-diaminopimelate deacetylase irreversible
   H2O + N6-Acetyl-LL-2,6-diaminoheptanedioate -> LL-2,6-Diaminoheptanedioate + Acetate  (cytosol)
   Genes: 1169295.3.418_17.peg

7. lysine decarboxylase, EC 4.1.1.18
   H+ + L-lysine -> 1,5-Diaminopentane + CO2  (cytosol)